L-alanine biosynthesis I in an organism or community that the file does not name
Subsystem of Andres (Talon-Jost/SynCom), a genome-scale metabolic model of an organism or community that the file does not name. It holds 4 reactions and 2 genes.

- 2-Oxoglutarate + L-Leucine <=> L-Glutamate + 4MOP in the cytosol. L-Leucine:2-oxoglutarate aminotransferase (EC 2.6.1.42), encoded by gnl_DSMZ_unitig_0_quiver_consensus_2555692_2554706.
- 2-Oxoglutarate + L-Valine <=> L-Glutamate + 3-Methyl-2-oxobutanoate in the cytosol. L-Valine:2-oxoglutarate aminotransferase (EC 2.6.1.42), encoded by gnl_DSMZ_unitig_0_quiver_consensus_2555692_2554706.
- 2-Oxoglutarate + L-Isoleucine <=> L-Glutamate + 3MOP in the cytosol. L-Isoleucine:2-oxoglutarate aminotransferase (EC 2.6.1.42), encoded by gnl_DSMZ_unitig_0_quiver_consensus_2555692_2554706.
- Pyruvate + L-Valine <=> L-Alanine + 3-Methyl-2-oxobutanoate in the cytosol. L-Valine:pyruvate aminotransferase (EC 2.6.1.66), encoded by gnl_DSMZ_unitig_0_quiver_consensus_6021498_6020371.